One subsystem of Path2Models BMID000000142132, a genome-scale metabolic model of Escherichia coli O78:H11 (strain H10407 / ETEC): 2 reactions and 4 genes.
The model assigns no subsystems; reactions are grouped by the KEGG pathway of their KEGG reaction, so a group may be only a fragment of its pathway. Arrows are two-way because the pipeline did not curate directions.

- H(+) + D-alanyl-D-alanine + ADP + phosphate <=> 2 D-alanine zwitterion + ATP in the intracellular. D-alanine:D-alanine ligase (ADP-forming) (EC 6.3.2.4), encoded by ETEC_0090 or ETEC_0434. KEGG R01150.
- D-alanine zwitterion <=> L-alanine zwitterion in the intracellular. alanine racemase (EC 5.1.1.1), encoded by ETEC_1294 or ETEC_4363. KEGG R00401.

Genes: ETEC_0090, ETEC_0434, ETEC_1294, ETEC_4363

Subsystem: D-Alanine metabolism